A KEGG organism pathway
Organism: Salmonella enterica subsp. enterica serovar Typhimurium U288 (Prokaryotes > Bacteria > Enterobacteria > Salmonella)
Derived from the reference map by orthology, which does not show that the pathway is active here.
Only part of this genome's gene assignments is listed here.

## Genes
* STU288_02525: isocitrate dehydrogenase [K00031; EC 1.1.1.42]
* STU288_05455: long-chain-fatty-acid--CoA ligase [K01897; EC 6.2.1.3]
* nudC (STU288_20935): NADH pyrophosphatase [K03426; EC 3.6.1.22]
* katE (STU288_02915): hydroperoxidase II [K03781; EC 1.11.1.6]
* STU288_03470: superoxide dismutase [K04564; EC 1.15.1.1]
* STU288_20425: superoxide dismutase [K04564; EC 1.15.1.1]
* STU288_01560: Cu/Zn superoxide dismutase [K04565; EC 1.15.1.1]
* STU288_03515: superoxide dismutase [K04565; EC 1.15.1.1]

The pathway described above: Peroxisome - Salmonella enterica subsp. enterica serovar Typhimurium U288
KEGG pathway setu04146
Class: Cellular Processes > Transport and catabolism

Peroxisomes are essential organelles that play a key role in redox signalling and lipid homeostasis. They contribute to many crucial metabolic processes such as fatty acid oxidation, biosynthesis of ether lipids and free radical detoxification. The biogenesis of peroxisomes starts with the early peroxins PEX3, PEX16 and PEX19 and proceeds via several steps. The import of membrane proteins into peroxisomes needs PEX19 for recognition, targeting and insertion via docking at PEX3. Matrix proteins in the cytosol are recognized by peroxisomal targeting signals (PTS) and transported to the docking complex at the peroxisomal membrane. Peroxisomes' deficiencies lead to severe and often fatal inherited peroxisomal disorders (PD). PDs are usually classified in two groups. The first group is disorders of peroxisome biogenesis which include Zellweger syndrome, and the second group is single peroxisomal enzyme deficiencies.
